2702.97 (emmamglass/bacterialvaginosis_interactions): Taurine and hypotaurine metabolism
Organism: Gardnerella vaginalis
3 reactions and 2 genes.
The model file names no subsystems; reactions are grouped by the subsystem or pathway that their identifiers have in BiGG, VMH, KEGG or MetaCyc, so a group may be only a fragment of its pathway.
Identifiers like gvg:HMPREF0421_20574 are KEGG genes, often of other species, which seem to stand in for this genome's matching genes.

1. Acetate Kinase (Ec:2.7.2.1) (rxn34299_c), EC 2.7.2.15
   ATP + Acetate <=> ADP + Acetylphosphate  (cytosol)
   Genes: gvg:HMPREF0421_20574

2. Acetyl-Coa:Phosphate Acetyltransferase (rxn34298_c), EC 2.3.1.8
   Phosphate + Acetyl-CoA <=> CoA + Acetylphosphate  (cytosol)
   Genes: gvg:HMPREF0421_20575

3. Cysteamine:oxygen oxidoreductase (rxn01785_c), EC 1.13.11.19
   Cysteamine + O2 <=> Hypotaurine + H+  (cytosol)